# Cardiolipin Biosynthesis CL(8:0/11:0/a-13:0/i-19:0) (SMP0305616)

Organism: Mus musculus
Category: Metabolite Pathway / Metabolic

## Description
Cardiolipin (CL) is an important component of the inner mitochondrial membrane where it constitutes about 20% of the total lipid composition. It is essential for the optimal function of numerous enzymes that are involved in mitochondrial energy metabolism (Wikipedia). Cardiolipin biosynthesis occurs mainly in the mitochondria, but there also exists an alternative synthesis route for CDP-diacylglycerol that takes place in the endoplasmic reticulum. This second route may supplement this pathway. All membrane-localized enzymes are coloured dark green in the image. First, dihydroxyacetone phosphate (or glycerone phosphate) from glycolysis is used by the cytosolic enzyme glycerol-3-phosphate dehydrogenase [NAD(+)] to synthesize sn-glycerol 3-phosphate. Second, the mitochondrial outer membrane enzyme glycerol-3-phosphate acyltransferase esterifies an acyl-group to the sn-1 position of sn-glycerol 3-phosphate to form 1-acyl-sn-glycerol 3-phosphate (lysophosphatidic acid or LPA). Third, the enzyme 1-acyl-sn-glycerol-3-phosphate acyltransferase converts LPA into phosphatidic acid (PA or 1,2-diacyl-sn-glycerol 3-phosphate) by esterifying an acyl-group to the sn-2 position of the glycerol backbone. PA is then transferred to the inner mitochondrial membrane to continue cardiolipin synthesis. Fourth, magnesium-dependent phosphatidate cytidylyltransferase catalyzes the conversion of PA into CDP-diacylglycerol. Fifth, CDP-diacylglycerol--glycerol-3-phosphate 3-phosphatidyltransferase synthesizes phosphatidylglycerophosphate (PGP). Sixth, phosphatidylglycerophosphatase and protein-tyrosine phosphatase dephosphorylates PGP to form phosphatidylglycerol (PG). Last, cardiolipin synthase catalyzes the synthesis of cardiolipin by transferring a phosphatidyl group from a second CDP-diacylglycerol to PG. It requires a divalent metal cation cofactor.

## References
PMID 3027100, PMID 3755721, PMID 3015943, PMID 1721057, PMID 16682971, PMID 16141072